Pentose Phosphate Pathway in Escherichia coli str. K-12 substr. MG1655
Subsystem of coculture (iGEM-IISERP/Dry-Lab-2021), a genome-scale metabolic model of Escherichia coli str. K-12 substr. MG1655. It holds 12 reactions and 14 genes.

1. Glucose 6-phosphate dehydrogenase
   NADP+ + D-Glucose 6-phosphate ⇌ H+ + 6-phospho-D-glucono-1,5-lactone + NADPH  (cytosol)
   Genes: zwf

2. 6-phosphogluconolactonase
   H2O + 6-phospho-D-glucono-1,5-lactone → H+ + 6-Phospho-D-gluconate  (cytosol)
   Genes: pgl

3. 6-phosphogluconate dehydratase
   6-Phospho-D-gluconate → H2O + 2-Dehydro-3-deoxy-D-gluconate 6-phosphate  (cytosol)
   Genes: edd

4. 2-dehydro-3-deoxy-phosphogluconate aldolase
   2-Dehydro-3-deoxy-D-gluconate 6-phosphate → Glyceraldehyde 3-phosphate + Pyruvate  (cytosol)
   Genes: eda

5. Transaldolase
   Glyceraldehyde 3-phosphate + Sedoheptulose 7-phosphate ⇌ D-Erythrose 4-phosphate + D-Fructose 6-phosphate  (cytosol)
   Genes: talB or talA

6. Sedoheptulose 1,7-bisphosphate D-glyceraldehyde-3-phosphate-lyase
   Sedoheptulose 1,7-bisphosphate ⇌ Dihydroxyacetone phosphate + D-Erythrose 4-phosphate  (cytosol)
   Genes: fbaA

7. Transketolase
   D-Xylulose 5-phosphate + D-Erythrose 4-phosphate ⇌ Glyceraldehyde 3-phosphate + D-Fructose 6-phosphate  (cytosol)
   Genes: tktA or tktB

8. Transketolase
   Alpha-D-Ribose 5-phosphate + D-Xylulose 5-phosphate ⇌ Glyceraldehyde 3-phosphate + Sedoheptulose 7-phosphate  (cytosol)
   Genes: tktA or tktB

9. Phosphofructokinase (s7p)
   ATP + Sedoheptulose 7-phosphate → H+ + Sedoheptulose 1,7-bisphosphate + ADP  (cytosol)
   Genes: pfkA

10. Phosphogluconate dehydrogenase
   6-Phospho-D-gluconate + NADP+ → D-Ribulose 5-phosphate + NADPH + CO2  (cytosol)
   Genes: gnd

11. Ribulose 5-phosphate 3-epimerase
   D-Ribulose 5-phosphate ⇌ D-Xylulose 5-phosphate  (cytosol)
   Genes: rpe

12. Ribose-5-phosphate isomerase
   Alpha-D-Ribose 5-phosphate ⇌ D-Ribulose 5-phosphate  (cytosol)
   Genes: rpiA or rpiB

Genes: pfkA, eda, pgl, rpe, talB, talA, tktA, tktB, edd, gnd, zwf, fbaA, rpiA, rpiB